Inorganic Ion Transport and Metabolism in an organism or community that the file does not name
Subsystem of SRR9205625.asm1 (Gibbons-Lab/2021_microbiome_course_data), a genome-scale metabolic model of an organism or community that the file does not name. It holds 51 reactions and 35 genes.
The model file names no subsystems; reactions are grouped by the subsystem or pathway that their identifiers have in BiGG, VMH, KEGG or MetaCyc, so a group may be only a fragment of its pathway.

- Calcium [cytosol] + Sodium [periplasm] <-> Calcium [periplasm] + Sodium [cytosol]. Calcium / sodium antiporter (1:1), encoded by k141_63_25.
- ATP [cytosol] + Fe2+ [periplasm] + H2O [cytosol] -> ADP [cytosol] + Fe2+ [cytosol] + H+ [cytosol] + Phosphate [cytosol]. Iron (II) transport via ABC system (periplasm), encoded by k141_37_44 or (k141_44_27 and k141_62_143).
- 4 Fe2+ + 4 H+ + O2 -> 4 Iron (Fe3+) + 2 H2O in the cytosol. Ferroxidase (EC 1.16.3.1), encoded by k141_54_39.
- Fe2+ [periplasm] + H+ [periplasm] -> Fe2+ [cytosol] + H+ [cytosol]. Iron (II) transport in via proton symport (periplasm), encoded by k141_50_2.
- Fe2+ [periplasm] -> Fe2+ [cytosol]. Iron (+2) transport in via permease (no H+), encoded by k141_63_24.
- ATP [cytosol] + Fe(III)dicitrate [periplasm] + H2O [cytosol] -> ADP [cytosol] + 2 Citrate [cytosol] + Iron (Fe3+) [cytosol] + H+ [cytosol] + Phosphate [cytosol]. Iron transport from ferric-dicitrate via ABC system (periplasm), encoded by k141_48_45 or (k141_44_27 and k141_44_28).
- ATP [cytosol] + Fe-enterobactin [periplasm] + H2O [cytosol] -> ADP [cytosol] + Fe-enterobactin [cytosol] + H+ [cytosol] + Phosphate [cytosol]. Fe-enterobactin transport via ABC system (periplasm) (EC 3.6.3.34), encoded by k141_44_27 and k141_44_28.
- 2 Fe-enterobactin + Reduced FMN -> 2 Enterochelin + 2 Fe2+ + FMN C17H19N4O9P + 2 H+ in the cytosol. Fe-enterobactin reduction (Fe(III)-unloading), no gene assigned.
- Enterochelin [periplasm] + H+ [periplasm] -> Enterochelin [extracellular space] + H+ [cytosol]. Enterochelin transport (secretion periplasm), no gene assigned.
- 4 Fe2+ + 4 H+ + O2 -> 4 Iron (Fe3+) + 2 H2O in the periplasm. Ferroxidase (EC 1.16.3.1), no gene assigned.
- ATP [cytosol] + Iron (Fe3+) [periplasm] + H2O [cytosol] -> ADP [cytosol] + Iron (Fe3+) [cytosol] + H+ [cytosol] + Phosphate [cytosol]. Iron (III) transport via ABC system (periplasm to cytoplasm) (EC 3.6.3.30), encoded by k141_62_46 or (k141_48_45 and k141_62_46).
- ATP [cytosol] + H2O [cytosol] + Mercury charged 2 [cytosol] -> ADP [cytosol] + H+ [cytosol] + Mercury charged 2 [periplasm] + Phosphate [cytosol]. Mercury (Hg+2) ABC transporter (periplasm), encoded by k141_46_93 or k141_54_118.
- Magnesium [periplasm] -> Magnesium [cytosol]. Magnesium (+2) transport in via diffusion, encoded by k141_34_33.
- ATP [cytosol] + H2O [cytosol] + Magnesium [periplasm] -> ADP [cytosol] + H+ [cytosol] + Magnesium [cytosol] + Phosphate [cytosol]. Magnesium (Mg+2) ABC transporter (ubtake, periplasm) (EC 3.6.3.2), encoded by k141_15_86 or k141_63_181.
- Nitrous oxide [periplasm] <-> Nitrous oxide [cytosol]. Nitrious oxide transport (diffusion), spontaneous (no gene).
- 2 H+ [periplasm] + Sodium [cytosol] -> 2 H+ [cytosol] + Sodium [periplasm]. Sodium proton antiporter (H:NA is 2) (periplasm), encoded by k141_63_147.
- H+ [periplasm] + Sodium [cytosol] -> H+ [cytosol] + Sodium [periplasm]. Sodium transport out via proton antiport (cytoplasm to periplasm), encoded by k141_50_51 or k141_63_110.
- Ammonium [periplasm] <-> Ammonium [cytosol]. Ammonia reversible transport (periplasm), spontaneous (no gene).
- O2 [periplasm] <-> O2 [cytosol]. O2 transport via diffusion (periplasm), spontaneous (no gene).
- H+ [periplasm] + Phosphate [periplasm] -> H+ [cytosol] + Phosphate [cytosol]. Phosphate reversible transport via symport (periplasm), no gene assigned.
- ATP [cytosol] + H2O [cytosol] + Salmochelin-S4-Fe-III [periplasm] -> ADP [cytosol] + H+ [cytosol] + Phosphate [cytosol] + Salmochelin-S4-Fe-III [cytosol]. Salmochelin S4 Fe III transport via ABC system periplasm, encoded by k141_44_27 and k141_44_28.
- Flavin adenine dinucleotide reduced + 2 Salmochelin-S4-Fe-III -> Flavin adenine dinucleotide oxidized + 2 Fe2+ + 4 H+ + 2 Salmochelin-S4 in the cytosol. Salmochelin S4 Fe III reduction Fe III unloading, no gene assigned.
- H+ [periplasm] + Salmochelin-S4 [periplasm] -> H+ [cytosol] + Salmochelin-S4 [extracellular space]. Salmochelin S4 transport secretion periplasm, no gene assigned.
- H+ [periplasm] + Sulfate [periplasm] -> H+ [cytosol] + Sulfate [cytosol]. Sulfate transport in via proton symport (periplasm to cytoplasm), encoded by k141_50_38.
- ATP [cytosol] + H2O [cytosol] + Sulfate [periplasm] -> ADP [cytosol] + H+ [cytosol] + Phosphate [cytosol] + Sulfate [cytosol]. Sulfate transport via ABC system (periplasm) (EC 3.6.3.25), encoded by k141_42_202 or k141_44_166.
- ATP [cytosol] + H2O [cytosol] + Thiosulfate [periplasm] -> ADP [cytosol] + H+ [cytosol] + Phosphate [cytosol] + Thiosulfate [cytosol]. Thiosulfate transport via ABC system (periplasm) (EC 3.6.3.25), encoded by k141_42_202 or k141_44_166.
- ATP [cytosol] + Cadmium [cytosol] + H2O [cytosol] -> ADP [cytosol] + Cadmium [periplasm] + H+ [cytosol] + Phosphate [cytosol]. Cadmium (Cd+2) ABC transporter (periplasm) (EC 3.6.3.3, 3.6.3.46), encoded by k141_46_93 or k141_54_118.
- Cadmium [periplasm] -> Cadmium [cytosol]. Cadmium (+2) transport in via permease (no H+), encoded by k141_63_24.
- Cadmium [cytosol] + H+ [periplasm] -> Cadmium [periplasm] + H+ [cytosol]. Cadmium (Cd+2) transport out via proton antiport (periplasm), encoded by k141_46_34.
- 2 Chloride [cytosol] + H+ [periplasm] -> 2 Chloride [periplasm] + H+ [cytosol]. Chloride transport out via proton antiport (2:1) (periplasm), encoded by k141_31_84.
- Chloride [periplasm] -> Chloride [cytosol]. Chloride ion transport in via diffusion (periplasm), encoded by k141_31_84.
- ATP [cytosol] + Co2+ [cytosol] + H2O [cytosol] -> ADP [cytosol] + Co2+ [periplasm] + H+ [cytosol] + Phosphate [cytosol]. Cobalt (Co+2) ABC transporter (periplasm), encoded by k141_31_15 or k141_46_93 or k141_54_118.
- Co2+ [periplasm] -> Co2+ [cytosol]. Cobalt transport in via permease (no H+), encoded by k141_34_33 or k141_63_24.
- Co2+ [cytosol] + H+ [periplasm] -> Co2+ [periplasm] + H+ [cytosol]. Cobalt (Co+2) transport out via proton antiport (periplasm), encoded by k141_46_34.
- ATP [cytosol] + Co2+ [periplasm] + H2O [cytosol] -> ADP [cytosol] + Co2+ [cytosol] + H+ [cytosol] + Phosphate [cytosol]. Cobalt II transport via ABC system periplasm I, encoded by k141_31_15 or k141_46_88.
- ATP [cytosol] + Copper [cytosol] + H2O [cytosol] -> ADP [cytosol] + Copper [periplasm] + H+ [cytosol] + Phosphate [cytosol]. Copper (Cu+2) ABC transporter (periplasm) (EC 3.6.3.4), encoded by k141_46_93 or k141_54_118.
- Copper [periplasm] -> Copper [cytosol]. Copper transport in via permease (no H+), encoded by k141_63_24.
- ATP [cytosol] + H2O [cytosol] + Potassium [periplasm] -> ADP [cytosol] + H+ [cytosol] + Potassium [cytosol] + Phosphate [cytosol]. Potassium ABC transporter (periplasm) (EC 3.6.3.10, 3.6.3.12), encoded by (k141_54_117 and k141_54_118) or (k141_54_117 and k141_54_118 and k141_54_119) or (k141_54_117 and k141_54_118 and k141_54_121).
- H+ [periplasm] + Potassium [cytosol] -> H+ [cytosol] + Potassium [periplasm]. Potassium transport out via proton antiport (periplasm), encoded by k141_44_136 or k141_51_14.
- H+ [periplasm] + Potassium [periplasm] -> H+ [cytosol] + Potassium [cytosol]. Potassium transport in via proton symport (periplasm), encoded by k141_15_36 or k141_62_138 or (k141_15_36 and k141_62_138).
- H+ [periplasm] + Manganese [cytosol] -> H+ [cytosol] + Manganese [periplasm]. Manganese (Mn+2) transport out via proton antiport (periplasm), encoded by k141_46_34.
- Manganese [periplasm] -> Manganese [cytosol]. Manganese transport in via permease (no H+), encoded by k141_63_24.
- ATP [cytosol] + H2O [cytosol] + Manganese [periplasm] -> ADP [cytosol] + H+ [cytosol] + Manganese [cytosol] + Phosphate [cytosol]. Manganese Mn2 transport via ABC system periplasm (EC 3.6.3.35), encoded by k141_42_79 or k141_62_203 or (k141_44_27 and k141_62_143) or (k141_62_143 and k141_62_203).
- ATP [cytosol] + H2O [cytosol] + Nickel [cytosol] -> ADP [cytosol] + H+ [cytosol] + Nickel [periplasm] + Phosphate [cytosol]. Nickle (Ni+2) ABC transporter (periplasm) (EC 3.6.3.24), encoded by k141_46_93 or k141_54_118.
- Nickel [periplasm] -> Nickel [cytosol]. Nickel (+2) transport in via permease (no H+), encoded by k141_34_33.
- H+ [periplasm] + Nickel [cytosol] -> H+ [cytosol] + Nickel [periplasm]. Nickle (Ni+2) transport out via proton antiport (periplasm), encoded by k141_46_34.
- ATP [cytosol] + H2O [cytosol] + Nickel [periplasm] -> ADP [cytosol] + H+ [cytosol] + Nickel [cytosol] + Phosphate [cytosol]. Nickel transport via ABC system (uptake, periplasm) (EC 3.6.3.24), encoded by k141_31_15 or k141_69_2.
- ATP [cytosol] + H2O [cytosol] + Zinc [cytosol] -> ADP [cytosol] + H+ [cytosol] + Phosphate [cytosol] + Zinc [periplasm]. Zinc (Zn+2) ABC transporter, efflux (periplasm) (EC 3.6.3.5), encoded by k141_46_93 or k141_54_118.
- Zinc [periplasm] -> Zinc [cytosol]. Zinc transport in via permease (no H+), encoded by k141_63_24.
- H+ [periplasm] + Zinc [cytosol] -> H+ [cytosol] + Zinc [periplasm]. Zinc (Zn+2) transport out via proton antiport (periplasm), encoded by k141_46_34.
- ATP [cytosol] + H2O [cytosol] + Zinc [periplasm] -> ADP [cytosol] + H+ [cytosol] + Phosphate [cytosol] + Zinc [cytosol]. Zinc (Zn+2) transport via ABC system (periplasm) (EC 3.6.3.5), encoded by k141_42_79 or k141_62_203 or (k141_62_143 and k141_62_203).

Genes: k141_63_25, k141_46_93, k141_54_118, k141_46_34, k141_63_24, k141_31_84, k141_31_15, k141_34_33, k141_46_88, k141_37_44, k141_44_27, k141_62_143, k141_50_2, k141_48_45, k141_44_28, k141_62_46, k141_54_39, k141_54_117, k141_54_119, k141_54_121, k141_15_36, k141_62_138, k141_44_136, k141_51_14, k141_15_86, k141_63_181, k141_42_79, k141_62_203, k141_63_147, k141_50_51, k141_63_110, k141_69_2, k141_50_38, k141_42_202, k141_44_166